Path2Models BMID000000140289: Folate biosynthesis
Organism: Azoarcus sp. (strain BH72)
29 reactions and 26 genes.
The model assigns no subsystems; reactions are grouped by the KEGG pathway of their KEGG reaction, so a group may be only a fragment of its pathway. Arrows are two-way because the pipeline did not curate directions.

- H(+) + NADH(2-) + folate <=> dihydrofolate(2-) + NAD(+) in the intracellular. dihydrofolate:NAD+ oxidoreductase (EC 1.5.1.3), encoded by azo3198. KEGG R02235.
- H(+) + NADH(2-) + dihydrofolate(2-) <=> (6S)-5,6,7,8-tetrahydrofolate + NAD(+) in the intracellular. 5,6,7,8-tetrahydrofolate:NAD+ oxidoreductase (EC 1.5.1.3), encoded by azo3198. KEGG R00936.
- 2 H(+) + 2 NADH(2-) + folate <=> (6S)-5,6,7,8-tetrahydrofolate + 2 NAD(+) in the intracellular. 5,6,7,8-tetrahydrofolate:NAD+ oxidoreductase (EC 1.5.1.3), encoded by azo3198. KEGG R00937.
- H(+) + dihydrofolate(2-) + NADPH <=> NADP(+) + (6S)-5,6,7,8-tetrahydrofolate in the intracellular. 5,6,7,8-tetrahydrofolate:NADP+ oxidoreductase (EC 1.5.1.3), encoded by azo3198 or MetaCyc_GCO7_3232_MONOMER or MetaCyc_GCO7_3442_MONOMER. KEGG R00939.
- H(+) + NADPH + folate <=> dihydrofolate(2-) + NADP(+) in the intracellular. dihydrofolate:NADP+ oxidoreductase (EC 1.5.1.3), encoded by azo3198. KEGG R02236.
- H(+) + dihydrofolate(2-) + ADP + phosphate <=> ATP + L-glutamate + 7,8-dihydropteroate in the intracellular. 7,8-dihydropteroate:L-glutamate ligase (ADP-forming) (EC 6.3.2.12, 6.3.2.17), encoded by azo1050 or MetaCyc_GCO7_1296_MONOMER. KEGG R02237.
- 2-Amino-4-hydroxy-6-hydroxymethyl-7,8-dihydropteridine diphosphate + 4-aminobenzoate <=> diphosphate(3-) + 7,8-dihydropteroate in the intracellular. 2-amino-4-hydroxy-6-hydroxymethyl-7,8-dihydropteridine-diphosphate:4-aminobenzoate 2-amino-4-hydroxydihydropteridine-6-methenyltransferase (EC 2.5.1.15), encoded by azo1388 or MetaCyc_GCO7_1634_MONOMER. KEGG R03067.
- H2O + 7,8-dihydropteroate <=> 4-aminobenzoate + 2-amino-6-(hydroxymethyl)-7,8-dihydropteridin-4-ol in the intracellular. 2-amino-4-hydroxy-6-hydroxymethyl-7,8-dihydropteridine:4-aminobenzoate 2-amino-4-hydroxydihydropteridine-6-methenyltransferase (EC 2.5.1.15), encoded by azo1388. KEGG R03066.
- H(+) + 2-Amino-4-hydroxy-6-hydroxymethyl-7,8-dihydropteridine diphosphate + AMP <=> ATP + 2-amino-6-(hydroxymethyl)-7,8-dihydropteridin-4-ol in the intracellular. ATP:2-amino-4-hydroxy-6-hydroxymethyl-7,8-dihydropteridine 6'-pyrophosphotransferase (EC 2.7.6.3), encoded by azo3141 or MetaCyc_GCO7_3386_MONOMER. KEGG R03503.
- 7,8-dihydroneopterin <=> glycolaldehyde + 2-amino-6-(hydroxymethyl)-7,8-dihydropteridin-4-ol in the intracellular. 2-amino-4-hydroxy-6-(D-erythro-1,2,3-trihydroxypropyl)-7,8-dihydropteridine glycolaldehyde-lyase (EC 4.1.2.25), encoded by azo3222 or MetaCyc_GCO7_3466_MONOMER. KEGG R03504.
- H(+) + pyruvate + 4-aminobenzoate <=> 4-amino-4-deoxychorismate(1-) in the intracellular. 4-amino-4-deoxychorismate pyruvate-lyase (EC 4.1.3.38), encoded by azo0198. KEGG R05553.
- chorismate(2-) + L-glutamine zwitterion <=> 4-amino-4-deoxychorismate(1-) + L-glutamate in the intracellular. chorismate:L-glutamine aminotransferase (EC 2.6.1.85), encoded by azo0198 or MetaCyc_GCO7_444_MONOMER. KEGG R01716.
- Tetrahydrofolyl-[Glu](n) + ATP + L-glutamate <=> Tetrahydrofolyl-[Glu](n) + ADP + phosphate in the intracellular. Tetrahydrofolyl-[Glu](n):L-glutamate gamma-ligase (ADP-forming) (EC 6.3.2.17), encoded by azo1050. KEGG R04241.
- ATP + (6S)-5,6,7,8-tetrahydrofolate + L-glutamate <=> a tetrahydrofolate-glutamate + ADP + phosphate in the intracellular. Tetrahydrofolate:L-glutamate gamma-ligase (ADP-forming) (EC 6.3.2.17), encoded by azo1050. KEGG R00942.
- H2O + GTP <=> diphosphate(3-) + cyclic pyranopterin monophosphate hydrate in the intracellular. GTP 8,9-lyase (cyclic pyranopterin monophosphate-forming) (EC 4.1.99.18), encoded by azo1607 or azo2921. KEGG R09394.
- cyclic pyranopterin monophosphate hydrate + 2 a sulfur acceptor <=> Molybdopterin in the intracellular. R09395, encoded by azo1563 or azo1564. KEGG R09395.
- H2O + 7,8-dihydroneopterin 3'-triphosphate(4-) <=> H(+) + diphosphate(3-) + 7,8-dihydroneopterin 3'-phosphate(2-) in the intracellular. R04638 (EC 3.6.1.-, 3.6.1.n4), no gene assigned. KEGG R04638.
- phosphate + 7,8-dihydroneopterin <=> 7,8-dihydroneopterin 3'-phosphate(2-) + H2O in the intracellular. R04621 (EC 3.6.1.-), no gene assigned. KEGG R04621.
- 2 H(+) + 2 NADPH + folate <=> 2 NADP(+) + (6S)-5,6,7,8-tetrahydrofolate in the intracellular. 5,6,7,8-tetrahydrofolate:NADP+ oxidoreductase (EC 1.5.1.3), encoded by azo3198. KEGG R00940.
- 3 H(+) + 7-cyano-7-deazaguanine + 2 NADPH <=> 7-ammoniomethyl-7-deazaguanine + 2 NADP(+) in the intracellular. 7-aminomethyl-7-carbaguanine:NADP+ oxidoreductase (EC 1.7.1.13), encoded by azo3509 or MetaCyc_GCO7_3754_MONOMER. KEGG R07605.
- H(+) + H2O + GTP <=> Formamidopyrimidine nucleoside triphosphate in the intracellular. GTP 8,9-hydrolase (EC 3.5.4.16), encoded by azo2133. KEGG R00428.
- H2O + Formamidopyrimidine nucleoside triphosphate <=> 2 H(+) + formate + triaminopyrimidine triphosphate in the intracellular. formamidopyrimidine nucleoside triphosphate amidohydrolase (EC 3.5.4.16), encoded by azo2133. KEGG R05046.
- H(+) + triaminopyrimidine triphosphate <=> 2,5-Diamino-6-(5'-triphosphoryl-3',4'-trihydroxy-2'-oxopentyl)- amino-4-oxopyrimidine in the intracellular. 2,5-Diaminopyrimidine nucleoside triphosphate mutase (EC 3.5.4.16), encoded by azo2133. KEGG R05048.
- H(+) + H2O + 7,8-dihydroneopterin 3'-triphosphate(4-) <=> 2,5-Diamino-6-(5'-triphosphoryl-3',4'-trihydroxy-2'-oxopentyl)- amino-4-oxopyrimidine in the intracellular. 2-Amino-4-hydroxy-6-(erythro-1,2,3-trihydroxypropyl) dihydropteridine triphosphate hydrolase (EC 3.5.4.16), encoded by azo2133. KEGG R04639.
- H(+) + H2O + 7-cyano-7-deazaguanine + ADP + phosphate <=> NH4(+) + ATP + 7-carboxy-7-deazaguanine in the intracellular. 7-carboxy-7-carbaguanine:ammonia ligase (ADP-forming) (EC 6.3.4.20), encoded by azo0413. KEGG R09978.
- H(+) + 6-carboxy-5,6,7,8-tetrahydropterin <=> NH4(+) + 7-carboxy-7-deazaguanine in the intracellular. 6-carboxy-5,6,7,8-tetrahydropterin ammonia-lyase (EC 4.3.99.3), encoded by azo0414. KEGG R10002.
- 3 H2O + 7,8-dihydroneopterin 3'-triphosphate(4-) <=> 2 H(+) + 3 phosphate + 7,8-dihydroneopterin in the intracellular. 2-Amino-4-hydroxy-6-(erythro-1,2,3-trihydroxypropyl) dihydropteridine triphosphate phosphohydrolase (alkaline optimum) (EC 3.1.3.1), encoded by azo1144 or azo3855. KEGG R04620.
- H(+) + triphosphate(4-) + 6-pyruvoyl-5,6,7,8-tetrahydropterin <=> H(+) + 7,8-dihydroneopterin 3'-triphosphate(4-) in the intracellular. 2-amino-4-hydroxy-6-(erythro-1,2,3-trihydroxypropyl) dihydropteridine triphosphate lyase (EC 4.2.3.12), encoded by azo3118 or MetaCyc_GCO7_3363_MONOMER. KEGG R04286.
- H(+) + H2O + 7,8-dihydroneopterin 3'-triphosphate(4-) <=> 2 H(+) + 6-carboxy-5,6,7,8-tetrahydropterin + triphosphate(4-) + acetaldehyde in the intracellular. 7,8-dihydroneopterin 3'-triphosphate acetaldehyde-lyase (6-carboxy-5,6,7,8-tetrahydropterin and triphosphate-forming) (EC 4.1.2.50), encoded by azo3118. KEGG R09959.

Genes: azo3198, MetaCyc_GCO7_3232_MONOMER, MetaCyc_GCO7_3442_MONOMER, azo0198, MetaCyc_GCO7_444_MONOMER, azo1050, MetaCyc_GCO7_1296_MONOMER, azo1388, MetaCyc_GCO7_1634_MONOMER, azo3141, MetaCyc_GCO7_3386_MONOMER, azo3222, MetaCyc_GCO7_3466_MONOMER, azo2133, azo1144, azo3855, azo3118, MetaCyc_GCO7_3363_MONOMER, azo1607, azo2921, azo1563, azo1564, azo0414, azo0413, azo3509, MetaCyc_GCO7_3754_MONOMER